AGORA2 Klebsiella pneumoniae UHKPC01: Reactions with no subsystem
Organism: Klebsiella pneumoniae UHKPC01
1 reaction.

- 0.0030965 10-Formyltetrahydrofolate + 0.0030965 2-Demethylmenaquinone 8 + 0.0030965 5-Methyltetrahydrofolate + 0.0030965 acyl carrier protein + 0.025011 Peptidoglycan polymer (n subunits) + 0.0030965 Adenosylcobalamin + 0.42793 L-alanine + 0.0030965 S-Adenosyl-L-methionine + 0.2467 L-arginine + 0.20083 L-asparagine + 0.20083 L-aspartate + 40.1102 ATP + 0.0030965 calcium(2+) + 0.0030965 Chloride + 0.010648 cardiolipin (tetraoctadecanoyl, n-C18:0) + 0.010648 cardiolipin (14-methyl-hexadecanoyl, anteiso-C17) + 0.010648 cardiolipin (15-methyl-hexadecanoyl, iso-C17) + 0.0030965 Coenzyme A + 0.0030965 Co2+ + 0.025011 core oligosaccharide lipid A + 0.084104 CTP + 0.0030965 Cu2+ + 0.076147 L-cysteine + 0.013713 dATP + 0.018326 dCTP + 0.018326 dGTP + DNA replication + 0.02504 dTDP-L-rhamnose + 0.013713 dTTP + 0.0030965 Flavin adenine dinucleotide oxidized + 0.0030965 Fe2+ + 0.0030965 Fe3+ + 0.21909 L-glutamine + 0.21909 L-glutamate + 0.50987 Glycine + 0.0030965 Reduced glutathione + 0.13541 GTP + 35.5403 Water + 0.079264 L-histidine + 0.2418 L-isoleucine + 0.0030965 potassium + 0.02504 KDO(2)-lipid IV(A) with laurate + 0.37539 L-leucine + 0.28544 L-lysine + 0.1278 L-methionine + 0.0030965 magnesium + 0.0030965 Mn2+ + 0.0030965 Menaquinone 8 + 0.0030965 Nicotinamide adenine dinucleotide + 0.0030965 Nicotinamide adenine dinucleotide phosphate + 0.010648 phosphatidylethanolamine (dioctadecanoyl, n-C18:0) + 0.010648 Phosphatidylethanolamine (14-methyl-hexadecanoyl, anteiso-C17) + 0.010648 Phosphatidylethanolamine (15-methyl-hexadecanoyl, iso-C17) + 0.010648 Phosphatidylglycerol (dioctadecanoyl, n-C18:0) + 0.010648 Phosphatidylglycerol (14-methyl-hexadecanoyl, anteiso-C17) + 0.010648 Phosphatidylglycerol (15-methyl-hexadecanoyl, iso-C17) + 0.15452 L-phenylalanine + 0.0030965 Protoheme + 0.18435 L-proline + Protein biosynthesis + 0.0030965 Putrescine + 0.0030965 Pyridoxal 5-phosphate + 0.0030965 Ubiquinone-8 + 0.0030965 Riboflavin + RNA transcription + 0.17946 L-serine + 0.0030965 Siroheme + 0.0030965 sulfate + 0.0030965 Spermidine + 0.0030965 5,6,7,8-Tetrahydrofolate + 0.0030965 Thiamine diphosphate + 0.21107 L-threonine + 0.047202 L-tryptophan + 0.12068 L-tyrosine + 0.025011 Undecaprenyl diphosphate + 0.090832 UTP + 0.35223 L-valine + 0.0030965 Zinc -> 0.025011 Peptidoglycan polymer (n-1 subunits) + 40 ADP + 0.0030965 apoprotein + Produced biomass + 0.0030965 Cobinamide + 0.0030965 5,6-Dimethylbenzimidazole + 40 proton + 39.9969 hydrogenphosphate + 0.4846 Diphosphate in the cytoplasm. bio1, no gene assigned.